bin25.mdl (vicru93/Community-scale-metabolic-modelling-in-AD): Lipopolysaccharide biosynthesis
Organism: an organism or community that the file does not name
12 reactions and 2 genes.
The model file names no subsystems; reactions are grouped by the subsystem or pathway that their identifiers have in BiGG, VMH, KEGG or MetaCyc, so a group may be only a fragment of its pathway.

1. (R)-3-Hydroxytetradecanoly-[acyl-carrier-protein]:UDP-N-acetyl-glucosamine 3-O-(3-hydroxytetradecanoyl)transferase (rxn06729_c0), EC 2.3.1.129
   UDP-N-acetylglucosamine + H+ + HMA -> UDP-3-O-(beta-hydroxymyristoyl)-N-acetylglucosamine + ACP  (cytosol)
   Genes: bin25_SPAdes_re-assembly_contigs.fa_assembly.RAST.CDS.88 and bin25_SPAdes_re-assembly_contigs.fa_assembly.RAST.CDS.88_mRNA

2. UDP-3-O-[(3R)-3-hydroxymyristoyl]-N-acetylglucosamine amidohydrolase (rxn03146_c0), EC 3.5.1.108
   H2O + UDP-3-O-(beta-hydroxymyristoyl)-N-acetylglucosamine -> Acetate + UDP-3-O-(beta-hydroxymyristoyl)-D-glucosamine  (cytosol)

3. (3R)-3-hydroxymyristoyl-[acyl-carrier protein]:UDP-3-O-[(3R)-3-hydroxymyristoyl]-alpha-D-glucosamine N-acetyltransferase (rxn06723_c0), EC 2.3.1.191
   UDP-3-O-(beta-hydroxymyristoyl)-D-glucosamine + HMA -> UDP-2,3-bis(3-hydroxytetradecanoyl)glucosamine + ACP  (cytosol)

4. UDP-2,3-bis(3-hydroxytetradecanoyl)glucosamine:2,3-bis-(3-hydroxytetradecanoyl)-alpha-D-glucosaminyl-1-phosphate 2,3-bis(3-hydroxytetradecanoyl)-glucosaminyltransferase (rxn03159_c0), EC 2.4.1.182
   UDP-2,3-bis(3-hydroxytetradecanoyl)glucosamine + Lipid X -> UDP + Lipid A disaccharide  (cytosol)

5. ATP:2,3,2',3'-tetrakis(3-hydroxytetradecanoyl)-D-glucosaminyl-beta-D-1,6-glucosaminyl-alpha-phosphate 4-O'-phosphotransferase (rxn03181_c0), EC 2.7.1.130
   Lipid A disaccharide + ATP -> Lipid IV(A) + ADP + H+  (cytosol)

6. CMP-3-deoxy-D-manno-oct-2-ulosonate:lipid IVA 3-deoxy-D-manno-oct-2-ulosonate transferase (rxn03182_c0), EC 2.4.99.12
   CMP-KDO + Lipid IV(A) -> CMP + H+ + KDO-lipid IV(A)  (cytosol)

7. CMP-3-deoxy-D-manno-oct-2-ulosonate:(KDO)-lipid IVA 3-deoxy-D-manno-oct-2-ulosonate transferase (rxn03439_c0), EC 2.4.99.13
   KDO-lipid IV(A) + CMP-KDO -> CMP + H+ + kdo2-lipid iva  (cytosol)

8. Endotoxin Synthesis (lauroyl transferase) (rxn06865_c0), EC 2.3.1.-, 2.3.1.241
   kdo2-lipid iva + Dodecanoyl-ACP -> Lauroyl-KDO2-lipid IV(A) + ACP  (cytosol)

9. UDP-2,3-bis[(3R)-3-hydroxymyristoyl]-alpha-D-glucosamine 2,3-bis[(3R)-3-hydroxymyristoyl]-beta-D-glucosaminyl 1-phosphate phosphohydrolase (rxn03130_c0), EC 3.6.1.54
   H2O + UDP-2,3-bis(3-hydroxytetradecanoyl)glucosamine -> 2 H+ + UMP + Lipid X  (cytosol)

10. phosphoenolpyruvate:D-arabinose-5-phosphate C-(1-carboxyvinyl)transferase (phosphate-hydrolysing, 2-carboxy-2-oxoethyl-forming) (rxn02331_c0), EC 4.1.2.16, 2.5.1.55
   H2O + Phosphoenolpyruvate + D-Arabinose5-phosphate -> 3-Deoxy-D-manno-octulosonate8-phosphate + Phosphate  (cytosol)

11. 3-Deoxy-D-manno-octulosonate-8-phosphate 8-phosphohydrolase (rxn02404_c0), EC 3.1.3.45
   H2O + 3-Deoxy-D-manno-octulosonate8-phosphate -> KDO + Phosphate  (cytosol)

12. CTP:3-deoxy-D-manno-octulosonate cytidylyltransferase (rxn02405_c0), EC 2.7.7.38
   CTP + KDO -> CMP-KDO + PPi + H+  (cytosol)